A KEGG organism pathway
Organism: Campylobacter jejuni subsp. jejuni PT14 (Prokaryotes > Bacteria > Campylobacterota > Campylobacter)
Genes are placed on KEGG's reference pathway by orthology. The organism may not use every step.

[Reaction sequence 1 (genes listed for only part of it)]
(1) GTP => 2,5-Diamino-6-(5-phospho-D-ribosylamino)pyrimidin-4(3H)-one. GTP + 4 H2O <=> Formate + 2,5-Diamino-6-(5-phospho-D-ribosylamino)pyrimidin-4(3H)-one + 2 Orthophosphate (R00425, EC 3.5.4.25). Catalysed by GTP cyclohydrolase II: ribA (A911_04805); 3,4-dihydroxy 2-butanone 4-phosphate synthase / GTP cyclohydrolase II: A911_02790.
(2) 2,5-Diamino-6-(5-phospho-D-ribosylamino)pyrimidin-4(3H)-one => 5-Amino-6-(5'-phosphoribosylamino)uracil. 2,5-Diamino-6-(5-phospho-D-ribosylamino)pyrimidin-4(3H)-one + H2O <=> 5-Amino-6-(5'-phosphoribosylamino)uracil + Ammonia (R03459, EC 3.5.4.26). Catalysed by diaminohydroxyphosphoribosylaminopyrimidine deaminase / 5-amino-6-(5-phosphoribosylamino)uracil reductase: A911_07810.
(3) 5-Amino-6-(5'-phosphoribosylamino)uracil => 5-Amino-6-(5'-phospho-D-ribitylamino)uracil. 5-Amino-6-(5'-phospho-D-ribitylamino)uracil + NADP+ <=> 5-Amino-6-(5'-phosphoribosylamino)uracil + NADPH + H+ (R03458, EC 1.1.1.193). Catalysed by diaminohydroxyphosphoribosylaminopyrimidine deaminase / 5-amino-6-(5-phosphoribosylamino)uracil reductase: A911_07810.
(4) 5-Amino-6-(5'-phospho-D-ribitylamino)uracil => 5-Amino-6-(1-D-ribitylamino)uracil. Reaction R07280. No gene is listed for this step.
(5) New starting compound: D-Ribulose 5-phosphate => L-3,4-Dihydroxybutan-2-one 4-phosphate. D-Ribulose 5-phosphate <=> L-3,4-Dihydroxybutan-2-one 4-phosphate + Formate (R07281, EC 4.1.99.12). Catalysed by 3,4-dihydroxy 2-butanone 4-phosphate synthase / GTP cyclohydrolase II: A911_02790.
(6) 5-Amino-6-(1-D-ribitylamino)uracil + L-3,4-Dihydroxybutan-2-one 4-phosphate => 6,7-Dimethyl-8-(D-ribityl)lumazine. 5-Amino-6-(1-D-ribitylamino)uracil + L-3,4-Dihydroxybutan-2-one 4-phosphate <=> 6,7-Dimethyl-8-(D-ribityl)lumazine + 2 H2O + Orthophosphate (R04457, EC 2.5.1.78). Catalysed by 6,7-dimethyl-8-ribityllumazine synthase: ribH (A911_01860).
(7) 6,7-Dimethyl-8-(D-ribityl)lumazine => Riboflavin. 2 6,7-Dimethyl-8-(D-ribityl)lumazine <=> Riboflavin + 5-Amino-6-(1-D-ribitylamino)uracil (R00066, EC 2.5.1.9). Catalysed by riboflavin synthase: A911_05910.
(8) Riboflavin => FMN. ATP + Riboflavin <=> ADP + FMN (R00549, EC 2.7.1.26). Catalysed by riboflavin kinase / FMN adenylyltransferase: A911_02875.
(9) FMN => FAD. ATP + FMN <=> Diphosphate + FAD (R00161, EC 2.7.7.2). Catalysed by riboflavin kinase / FMN adenylyltransferase: A911_02875.

[Further reactions]
  Dimethylallyl phosphate + Reduced FMN => Prenylated FMNH2. Dimethylallyl phosphate + Reduced FMN <=> Prenylated FMNH2 + Orthophosphate (R11225, EC 2.5.1.129). Catalysed by flavin prenyltransferase: A911_03720.

The pathway described above: Riboflavin metabolism - Campylobacter jejuni subsp. jejuni PT14
KEGG pathway cjp00740
Class: Metabolism > Metabolism of cofactors and vitamins
